peptidoglycan recycling I in an organism or community that the file does not name
Subsystem of GCA_051201525.1 (dienerlab/2026_strain_course), a genome-scale metabolic model of an organism or community that the file does not name. It holds 8 reactions and 6 genes.

1. Phosphoenolpyruvate:UDP-N-acetyl-D-glucosamine 1-carboxyvinyl-transferase (rxn00461_c0), EC 2.5.1.7
   Phosphoenolpyruvate + UDP-N-acetylglucosamine → Phosphate + UDP-N-acetylglucosamine enolpyruvate  (cytosol)
   Genes: CP170812_1_1429 or CP170812_1_2163

2. UDP-N-acetylmuramate:NADP+ oxidoreductase (rxn02284_c0), EC 1.3.1.98
   H+ + NADH + UDP-N-acetylglucosamine enolpyruvate → NAD + UDP-MurNAc  (cytosol)
   Genes: CP170812_1_1733

3. UDP-N-acetylmuramate:NADP+ oxidoreductase (rxn02285_c0), EC 1.3.1.98
   H+ + NADPH + UDP-N-acetylglucosamine enolpyruvate → NADP + UDP-MurNAc  (cytosol)
   Genes: CP170812_1_1733

4. D-Glucosamine 1-phosphate 1,6-phosphomutase (rxn01485_c0), EC 5.4.2.10
   D-Glucosamine1-phosphate ⇌ D-Glucosamine phosphate  (cytosol)
   Genes: CP170812_1_2857

5. N-Acetyl-D-galactosamine 6-phosphate amidohydrolase (rxn03504_c0), EC 3.5.1.25
   H2O + N-Acetyl-D-galactosamine 6-phosphate ⇌ Acetate + D-Galactosamine 6-phosphate  (cytosol)
   Genes: CP170812_1_2468

6. N-acetylmuramate 6-phosphate hydro-lyase (N-acetyl-D-glucosamine 6-phosphate forming) (rxn08044_c0), EC 4.2.1.126
   H2O + MurNAc 6-phosphate → H+ + N-Acetyl-D-glucosamine 6-phosphate + D-Lactate  (cytosol)
   Genes: CP170812_1_925

7. N-Acetyl-D-glucosamine-6-phosphate amidohydrolase (rxn01484_c0), EC 3.5.1.25
   H2O + N-Acetyl-D-glucosamine 6-phosphate → Acetate + D-Glucosamine phosphate  (cytosol)
   Genes: CP170812_1_2468

8. N-acetylmuramate 6-phosphate hydro-lyase (N-acetyl-D-glucosamine 6-phosphate forming) (rxn15745_c0), EC 4.2.1.126
   H2O + 2-acetamido-3-O-[(1R)-1-carboxylatoethyl]-2-deoxy-6-O-phosphonato-beta-D-glucopyranose → N-Acetyl-D-glucosamine 6-phosphate + D-Lactate  (cytosol)
   Genes: CP170812_1_925

Genes: CP170812_1_1429, CP170812_1_2163, CP170812_1_2468, CP170812_1_2857, CP170812_1_1733, CP170812_1_925